One subsystem of NP_bin_1_pep (JianfengLiu1/Biohydrogen_GEMs_iMeta), a genome-scale metabolic model of an organism or community that the file does not name: 10 reactions and 11 genes.
The model file names no subsystems; reactions are grouped by the subsystem or pathway that their identifiers have in BiGG, VMH, KEGG or MetaCyc, so a group may be only a fragment of its pathway.

1. 2-dehydro-3-deoxy-phosphogluconate aldolase, EC 4.1.2.14, 4.1.2.55
   2-Dehydro-3-deoxy-D-gluconate 6-phosphate => Glyceraldehyde 3-phosphate + Pyruvate  (cytosol)
   Genes: NP_bin_1_GM000130

2. Transketolase, EC 2.2.1.1
   Alpha-D-Ribose 5-phosphate + D-Xylulose 5-phosphate <=> Glyceraldehyde 3-phosphate + Sedoheptulose 7-phosphate  (cytosol)
   Genes: NP_bin_1_GM001562 or NP_bin_1_GM001563 or (NP_bin_1_GM001562 and NP_bin_1_GM001563)

3. Transketolase, EC 2.2.1.1
   D-Erythrose 4-phosphate + D-Xylulose 5-phosphate <=> D-Fructose 6-phosphate + Glyceraldehyde 3-phosphate  (cytosol)
   Genes: NP_bin_1_GM001562 or NP_bin_1_GM001563 or (NP_bin_1_GM001562 and NP_bin_1_GM001563)

4. Sedoheptulose 1,7-bisphosphate D-glyceraldehyde-3-phosphate-lyase, EC 4.1.2.13
   Sedoheptulose 1,7-bisphosphate <=> Dihydroxyacetone phosphate + D-Erythrose 4-phosphate  (cytosol)
   Genes: NP_bin_1_GM000360

5. Glucose 6 phosphate isomerase, EC 5.1.3.15, 5.3.1.9
   D-Glucose 6-phosphate <=> Beta D glucose 6 phosphate  (cytosol)
   Genes: NP_bin_1_GM000634

6. Beta-D-Glucose-6-phosphate NADP+ 1-oxoreductase, EC 1.1.1.363, 1.1.1.49
   Beta D glucose 6 phosphate + NADP+ => 6-phospho-D-glucono-1,5-lactone + H+ + NADPH  (cytosol)

7. 6-phosphogluconolactonase, EC 3.1.1.31
   6-phospho-D-glucono-1,5-lactone + H2O => 6-Phospho-D-gluconate + H+  (cytosol)
   Genes: NP_bin_1_GM000101 or NP_bin_1_GM000817

8. Phosphogluconate dehydrogenase, EC 1.1.1.351, 1.1.1.44
   6-Phospho-D-gluconate + NADP+ => CO2 + NADPH + D-Ribulose 5-phosphate  (cytosol)
   Genes: NP_bin_1_GM000699

9. Ribulose 5-phosphate 3-epimerase, EC 5.1.3.1
   D-Ribulose 5-phosphate <=> D-Xylulose 5-phosphate  (cytosol)
   Genes: NP_bin_1_GM001194 or NP_bin_1_GM001294

10. Ribose-5-phosphate isomerase, EC 5.3.1.6
   Alpha-D-Ribose 5-phosphate <=> D-Ribulose 5-phosphate  (cytosol)
   Genes: NP_bin_1_GM000018

Subsystem: Pentose phosphate pathway